A KEGG organism pathway
Organism: Klebsiella pneumoniae subsp. pneumoniae KPNIH10 (Prokaryotes > Bacteria > Enterobacteria > Klebsiella)
The steps and any description are KEGG's general ones. This genome's genes are matched to them by orthology.

## Reaction sequence 1
1. UDP-N-acetyl-alpha-D-glucosamine => UDP-3-O-(3-hydroxytetradecanoyl)-N-acetylglucosamine. (3R)-3-Hydroxytetradecanoyl-[acyl-carrier protein] + UDP-N-acetyl-alpha-D-glucosamine <=> Acyl-carrier protein + UDP-3-O-(3-hydroxytetradecanoyl)-N-acetylglucosamine (R04567, EC 2.3.1.129). Catalysed by UDP-N-acetylglucosamine acyltransferase: KPNIH10_04620.
2. UDP-3-O-(3-hydroxytetradecanoyl)-N-acetylglucosamine => UDP-3-O-(3-hydroxytetradecanoyl)-D-glucosamine. UDP-3-O-(3-hydroxytetradecanoyl)-N-acetylglucosamine + H2O <=> UDP-3-O-(3-hydroxytetradecanoyl)-D-glucosamine + Acetate (R04587, EC 3.5.1.108). Catalysed by UDP-3-O-[3-hydroxymyristoyl] N-acetylglucosamine deacetylase: lpxC (KPNIH10_04125).
3. UDP-3-O-(3-hydroxytetradecanoyl)-D-glucosamine => UDP-2,3-bis(3-hydroxytetradecanoyl)glucosamine. UDP-3-O-(3-hydroxytetradecanoyl)-D-glucosamine + (3R)-3-Hydroxytetradecanoyl-[acyl-carrier protein] <=> UDP-2,3-bis(3-hydroxytetradecanoyl)glucosamine + Acyl-carrier protein (R04550, EC 2.3.1.191). Catalysed by UDP-3-O-[3-hydroxymyristoyl] glucosamine N-acyltransferase: lpxD (KPNIH10_04610).
4. UDP-2,3-bis(3-hydroxytetradecanoyl)glucosamine => Lipid X. UDP-2,3-bis(3-hydroxytetradecanoyl)glucosamine + H2O <=> UMP + Lipid X (R04549, EC 3.6.1.54). Catalysed by UDP-2,3-diacylglucosamine hydrolase: KPNIH10_06130.
5. UDP-2,3-bis(3-hydroxytetradecanoyl)glucosamine + Lipid X => Lipid A disaccharide. UDP-2,3-bis(3-hydroxytetradecanoyl)glucosamine + Lipid X <=> UDP + Lipid A disaccharide (R04606, EC 2.4.1.182). Catalysed by lipid-A-disaccharide synthase: lpxB (KPNIH10_04625).
6. Lipid A disaccharide => 2,3,2'3'-Tetrakis(3-hydroxytetradecanoyl)-D-glucosaminyl-1,6-beta-D-glucosamine 1,4'-bisphosphate. ATP + Lipid A disaccharide <=> ADP + 2,3,2'3'-Tetrakis(3-hydroxytetradecanoyl)-D-glucosaminyl-1,6-beta-D-glucosamine 1,4'-bisphosphate (R04657, EC 2.7.1.130). Catalysed by tetraacyldisaccharide 4'-kinase: lpxK (KPNIH10_09145).
7. 2,3,2'3'-Tetrakis(3-hydroxytetradecanoyl)-D-glucosaminyl-1,6-beta-D-glucosamine 1,4'-bisphosphate => 3-Deoxy-D-manno-octulosonyl-lipid IV(A). 2,3,2'3'-Tetrakis(3-hydroxytetradecanoyl)-D-glucosaminyl-1,6-beta-D-glucosamine 1,4'-bisphosphate + CMP-3-deoxy-D-manno-octulosonate <=> 3-Deoxy-D-manno-octulosonyl-lipid IV(A) + CMP (R04658, EC 2.4.99.12). Catalysed by 3-deoxy-D-manno-octulosonic-acid transferase: KPNIH10_25550.
8. 3-Deoxy-D-manno-octulosonyl-lipid IV(A) => KDO2-lipid IVA. 3-Deoxy-D-manno-octulosonyl-lipid IV(A) + CMP-3-deoxy-D-manno-octulosonate <=> KDO2-lipid IVA + CMP (R05074, EC 2.4.99.13). Catalysed by 3-deoxy-D-manno-octulosonic-acid transferase: KPNIH10_25550.
9. KDO2-lipid IVA => Lauroyl-KDO2-lipid IV(A). Dodecanoyl-[acyl-carrier protein] + KDO2-lipid IVA <=> Lauroyl-KDO2-lipid IV(A) + Acyl-carrier protein (R05146, EC 2.3.1.241). Catalysed by Kdo2-lipid IVA lauroyltransferase/acyltransferase: KPNIH10_06560, KPNIH10_09725.
10. Lauroyl-KDO2-lipid IV(A) => KDO2-lipid A. Tetradecanoyl-[acp] + Lauroyl-KDO2-lipid IV(A) <=> KDO2-lipid A + Acyl-carrier protein (R05075, EC 2.3.1.243). Catalysed by lauroyl-Kdo2-lipid IVA myristoyltransferase: KPNIH10_16620.

## Further reactions
- 1-Dephospho-KDO2-lipid A => 1-PEtN-KDO2-lipid A. Phosphatidylethanolamine + 1-Dephospho-KDO2-lipid A <=> Diacylglycerol + 1-PEtN-KDO2-lipid A (R12202, EC 2.7.8.43). Catalysed by lipid A ethanolaminephosphotransferase: KPNIH10_08205.
- Undecaprenyl phosphate alpha-L-Ara4N + 2,3,2'3'-Tetrakis(3-hydroxytetradecanoyl)-D-glucosaminyl-1,6-beta-D-glucosamine 1,4'-bisphosphate => Lipid IIA. Undecaprenyl phosphate alpha-L-Ara4N + 2,3,2'3'-Tetrakis(3-hydroxytetradecanoyl)-D-glucosaminyl-1,6-beta-D-glucosamine 1,4'-bisphosphate <=> Lipid IIA + di-trans,poly-cis-Undecaprenyl phosphate (R09773, EC 2.4.2.43). Catalysed by 4-amino-4-deoxy-L-arabinose transferase: arnT (KPNIH10_24875).
- Lipid IIA => Lipid IIB. Palmitoylphosphatidylcholine + Lipid IIA <=> 2-Acyl-sn-glycero-3-phosphocholine + Lipid IIB (R12206, EC 2.3.1.251). Catalysed by lipid IVA palmitoyltransferase: KPNIH10_07450.
- 2,3,2'3'-Tetrakis(3-hydroxytetradecanoyl)-D-glucosaminyl-1,6-beta-D-glucosamine 1,4'-bisphosphate => Lipid IVB. Palmitoylphosphatidylcholine + 2,3,2'3'-Tetrakis(3-hydroxytetradecanoyl)-D-glucosaminyl-1,6-beta-D-glucosamine 1,4'-bisphosphate <=> 2-Acyl-sn-glycero-3-phosphocholine + Lipid IVB (R12187, EC 2.3.1.251). Catalysed by lipid IVA palmitoyltransferase: KPNIH10_07450.
- Undecaprenyl phosphate alpha-L-Ara4N + Lipid IVB => Lipid IIB. Undecaprenyl phosphate alpha-L-Ara4N + Lipid IVB <=> Lipid IIB + di-trans,poly-cis-Undecaprenyl phosphate (R12207, EC 2.4.2.43). Catalysed by 4-amino-4-deoxy-L-arabinose transferase: arnT.
- Deacyl-lipid IVA => Deacyl-lipid IVB. Palmitoylphosphatidylcholine + Deacyl-lipid IVA <=> 2-Acyl-sn-glycero-3-phosphocholine + Deacyl-lipid IVB (R12200, EC 2.3.1.251). Catalysed by lipid IVA palmitoyltransferase: KPNIH10_07450.
- KDO2-lipid IVA => (9Z)-Hexadec-9-enoyl-KDO2-lipid IV(A). Hexadecenoyl-[acyl-carrier protein] + KDO2-lipid IVA <=> (9Z)-Hexadec-9-enoyl-KDO2-lipid IV(A) + Acyl-carrier protein (R10906, EC 2.3.1.242). Catalysed by KDO2-lipid IV(A) palmitoleoyltransferase: KPNIH10_10180.
- (9Z)-Hexadec-9-enoyl-KDO2-lipid IV(A) => Palmitoleoyl-myristoyl-KDO2-lipid A. Tetradecanoyl-[acp] + (9Z)-Hexadec-9-enoyl-KDO2-lipid IV(A) <=> Palmitoleoyl-myristoyl-KDO2-lipid A + Acyl-carrier protein (R12197, EC 2.3.1.243). Catalysed by lauroyl-Kdo2-lipid IVA myristoyltransferase: KPNIH10_16620.
- Undecaprenyl phosphate alpha-L-Ara4N + KDO2-lipid A => alpha-Kdo-(2->4)-alpha-Kdo-(2->6)-[4-P-L-Ara4N]-lipid A. KDO2-lipid A + Undecaprenyl phosphate alpha-L-Ara4N <=> alpha-Kdo-(2->4)-alpha-Kdo-(2->6)-[4-P-L-Ara4N]-lipid A + di-trans,poly-cis-Undecaprenyl phosphate (R09781, EC 2.4.2.43). Catalysed by 4-amino-4-deoxy-L-arabinose transferase: arnT.
- KDO2-lipid A => KDO2-lipid A 1-diphosphate. di-trans,poly-cis-Undecaprenyl diphosphate + KDO2-lipid A <=> di-trans,poly-cis-Undecaprenyl phosphate + KDO2-lipid A 1-diphosphate (R11186, EC 2.7.4.29). Catalysed by Kdo2-lipid A phosphotransferase: KPNIH10_17925.
- KDO2-lipid A => PEtN-KDO2-lipid A. Phosphatidylethanolamine + KDO2-lipid A <=> 1,2-Diacyl-sn-glycerol + PEtN-KDO2-lipid A (R11204, EC 2.7.8.42). Catalysed by KDO II ethanolaminephosphotransferase: KPNIH10_25190.
- KDO2-lipid A => KDO2-lipid A 1-(2-aminoethyl diphosphate). Phosphatidylethanolamine + KDO2-lipid A <=> Diacylglycerol + KDO2-lipid A 1-(2-aminoethyl diphosphate) (R11555, EC 2.7.8.43). Catalysed by lipid A ethanolaminephosphotransferase: KPNIH10_08205.
- KDO2-lipid A 1-(2-aminoethyl diphosphate) => KDO2-lipid A 1,4'-bis(2-aminoethyl diphosphate). Phosphatidylethanolamine + KDO2-lipid A 1-(2-aminoethyl diphosphate) <=> Diacylglycerol + KDO2-lipid A 1,4'-bis(2-aminoethyl diphosphate) (R11557, EC 2.7.8.43). Catalysed by lipid A ethanolaminephosphotransferase: KPNIH10_08205.
- KDO2-lipid A => (S)-2-Hydroxymyristate-modified lipid A. KDO2-lipid A + 2-Oxoglutarate + Oxygen <=> (S)-2-Hydroxymyristate-modified lipid A + Succinate + CO2 (R12210, EC 1.14.11.-). Catalysed by beta-hydroxylase: KPNIH10_20275.
- KDO2-lipid A => C16-KDO2-lipid A. Palmitoylphosphatidylcholine + KDO2-lipid A <=> 2-Acyl-sn-glycero-3-phosphocholine + C16-KDO2-lipid A (R12211, EC 2.3.1.251). Catalysed by lipid IVA palmitoyltransferase: KPNIH10_07450.
- Octadecanoyl-[acyl-carrier protein] + H. pylori KDO2-lipid IVA <=> Stearoyl-KDO2-lipid IVA + Acyl-carrier protein (R12193, EC 2.3.1.-). Catalysed by Kdo2-lipid IVA lauroyltransferase/acyltransferase: KPNIH10_06560, KPNIH10_09725.
- 3-Deoxy-D-manno-octulosonyl-lipid IV(A) + CMP-3-deoxy-D-manno-octulosonate <=> Di[3-deoxy-D-manno-octulosonyl]-lipid IV(A) + CMP (R06285, EC 2.4.99.13). Catalysed by 3-deoxy-D-manno-octulosonic-acid transferase: KPNIH10_25550.

## Other genes on the map
- KPNIH10_25505: ADP-heptose--LPS heptosyltransferase [K02841; EC 2.4.99.23]
- KPNIH10_25500: ADP-heptose--LPS heptosyltransferase [K02843; EC 2.4.99.24]
- KPNIH10_25530: glycosyl transferase family 9 [K02849; EC 2.4.99.25]
- KPNIH10_25545: glycosyl transferase [K19354; EC 2.4.1.-]
- KPNIH10_25535: glycosyl transferase family 1 [K02844; EC 2.4.1.-]

This pathway is Lipopolysaccharide biosynthesis - Klebsiella pneumoniae subsp. pneumoniae KPNIH10.
KEGG pathway kpc00540
Class: Metabolism > Glycan biosynthesis and metabolism

Lipopolysaccharide (LPS) is the major component of the outer membrane of Gram-negative bacteria consisting of three domains: a hydrophobic anchor called lipid A, a non-repeating core oligosaccharide (OS) and a repetitive glycan polymer called O-antigen or O-polysaccharide (O-PS). The enzymes for the biosynthesis of lipid A are well conserved among Gram-negative bacterial species. The core OS connecting lipid A with O-antigen is divided into inner and outer parts. Five core types, K-12 and R1-R4, are identified in Escherichia coli, with the common inner part composed of Kdo (ketodeoxyoctulosonic acid) and Hep (heptose) residues and the outer part made of various sugar residues. O-antigen is the most variable part used for serotyping of pathogenic Escherichia coli, where about 170 types are known. All three domains are involved in toxicity, pathogenicity, antimicrobial resistance and other activities.

## Modules complete in this genome
- KDO2-lipid A biosynthesis, Raetz pathway, LpxL-LpxM type (M00060)
